xanthine and xanthosine salvage in an organism or community that the file does not name
Subsystem of L_lactis_3A (DriesClose/Validation-PaRMMoSaHN), a genome-scale metabolic model of an organism or community that the file does not name. It holds 13 reactions and 6 genes.

1. Adenosine:phosphate alpha-D-ribosyltransferase (rxn01138_c0), EC 2.4.2.1
   Phosphate + Adenosine <-> Adenine + Ribose 1-phosphate  (cytosol)
   Genes: EABAIN_05330
   KEGG R01561; MetaNetX MNXR103343

2. Deoxyadenosine:orthophosphate ribosyltransferase (rxn01859_c0), EC 2.4.2.1
   Phosphate + Deoxyadenosine <-> Adenine + deoxyribose-1-phosphate  (cytosol)
   Genes: EABAIN_05330
   KEGG R02557; MetaNetX MNXR103344

3. Deoxyguanosine:orthophosphate ribosyltransferase (rxn01446_c0), EC 2.4.2.2, 2.4.2.4
   Phosphate + Deoxyguanosine <-> Guanine + deoxyribose-1-phosphate  (cytosol)
   Genes: EABAIN_05330 or EABAIN_07435
   KEGG R01969; MetaNetX MNXR103346

4. GMP:diphosphate 5-phospho-alpha-D-ribosyltransferase (rxn00915_c0), EC 2.4.2.7
   PRPP + Guanine -> PPi + H+ + GMP  (cytosol)
   Genes: EABAIN_00100 or EABAIN_03250 or EABAIN_06105 or EABAIN_07840
   KEGG R01229; MetaNetX MNXR100409

5. guanosine:phosphate alpha-D-ribosyltransferase (rxn01548_c0), EC 2.4.2.1
   Phosphate + Guanosine <-> Ribose 1-phosphate + Guanine  (cytosol)
   Genes: EABAIN_05330
   KEGG R02147; MetaNetX MNXR103345

6. inosine:phosphate alpha-D-ribosyltransferase (rxn01358_c0), EC 2.4.2.1
   Phosphate + Inosine <-> Ribose 1-phosphate + HYXN  (cytosol)
   Genes: EABAIN_05330
   KEGG R01863; MetaNetX MNXR103347

7. Deoxyinosine:orthophosphate ribosyltransferase (rxn01985_c0), EC 2.4.2.2, 2.4.2.4
   Phosphate + Deoxyinosine <-> HYXN + deoxyribose-1-phosphate  (cytosol)
   Genes: EABAIN_05330 or EABAIN_07435
   KEGG R02748; MetaNetX MNXR103348

8. deoxyuridine:orthophosphate 2-deoxy-D-ribosyltransferase (rxn01799_c0), EC 2.4.2.2, 2.4.2.4
   Phosphate + Deoxyuridine <-> Uracil + deoxyribose-1-phosphate  (cytosol)
   Genes: EABAIN_05330 or EABAIN_07435
   KEGG R02484; MetaNetX MNXR97818

9. purine-nucleoside:phosphate ribosyltransferase (rxn01684_c0), EC 2.4.2.1
   Phosphate + Nebularine <-> Ribose 1-phosphate + Purine  (cytosol)
   Genes: EABAIN_05330
   KEGG R08368; MetaNetX MNXR103350

10. N-Ribosylnicotinamide:orthophosphate ribosyltransferase (rxn01646_c0), EC 2.4.2.1
   Phosphate + N-Ribosylnicotinamide -> H+ + Ribose 1-phosphate + Nicotinamide  (cytosol)
   Genes: EABAIN_05330
   KEGG R02294; MetaNetX MNXR103048

11. Nicotinate D-ribonucleoside:orthophosphate ribosyltransferase (rxn01647_c0), EC 2.4.2.1
   Phosphate + Nicotinate D-ribonucleoside -> H+ + Ribose 1-phosphate + Niacin  (cytosol)
   Genes: EABAIN_05330
   KEGG R02295; MetaNetX MNXR102011

12. Xanthosine:orthophosphate ribosyltransferase (rxn01649_c0), EC 2.4.2.1
   Phosphate + Xanthosine -> Ribose 1-phosphate + XAN  (cytosol)
   Genes: EABAIN_05330
   KEGG R02297; MetaNetX MNXR103349

13. XMP:pyrophosphate phosphoribosyltransferase (rxn01544_c0), EC 2.4.2.22
   PRPP + XAN -> PPi + H+ + XMP  (cytosol)
   Genes: EABAIN_00100 or EABAIN_06105 or EABAIN_07840
   KEGG R02142; MetaNetX MNXR105243